minNW_allOutput (diCenzo-GC/Tn-Core): beta-Alanine metabolism
Organism: an organism or community that the file does not name
4 reactions and 5 genes.
The model file names no subsystems; reactions are grouped by the subsystem or pathway that their identifiers have in BiGG, VMH, KEGG or MetaCyc, so a group may be only a fragment of its pathway.

1. L-Alanine:3-oxopropanoate aminotransferase (rxn00656_c0), EC 2.6.1.18
   L-Alanine + 3-Oxopropanoate ⇌ Pyruvate + beta-Alanine  (cytosol)
   Genes: smc04388 or smc01534
   Note: PROTEIN_ASSOCIATION:(smc04388 or smc01534);KEGG_RID:R00907;PROTEIN_CLASS:2.6.1.18

2. Pantoate beta alanine ligase AMP forming (rxn01791_c0), EC 6.3.2.1
   ATP + beta-Alanine + Pantoate → PPi + AMP + PAN  (cytosol)
   Genes: smc01880
   Note: PROTEIN_ASSOCIATION:panC;KEGG_RID:R02473;PROTEIN_CLASS:6.3.2.1

3. 3-Oxopropanoate:NAD+ oxidoreductase (decarboxylating, (rxn00501_c0), EC 1.2.1.18, 1.2.1.27
   CoA + NAD + 3-Oxopropanoate ⇌ CO2 + Acetyl-CoA + NADH  (cytosol)
   Genes: smc00781
   Note: PROTEIN_ASSOCIATION:iolA;KEGG_RID:R00705;PROTEIN_CLASS:1.2.1.18

4. Malonyl-CoA carboxy-lyase (rxn00174), EC 4.1.1.9
   H+ + Malonyl-CoA ⇌ CO2 + Acetyl-CoA  (cytosol)
   Genes: sma0151
   Note: PROTEIN_ASSOCIATION:sma0151;PROTEIN_CLASS:4.1.1.9